Fatty acid elongation in Lactobacillus helveticus
Subsystem of Lactobacillus helveticus M3 (Tjmoutinho/Lactobacillus), a genome-scale metabolic model of Lactobacillus helveticus. It holds 6 reactions and 1 gene.
The model file names no subsystems; reactions are grouped by the subsystem or pathway that their identifiers have in BiGG, VMH, KEGG or MetaCyc, so a group may be only a fragment of its pathway.

1. Hexanoyl-CoA:acetyl-CoA C-acyltransferase, EC 2.3.1.16
   Acetyl-CoA + Hexanoyl-CoA ⇌ CoA + 3-Oxooctanoyl-CoA  (cytosol)
   Genes: 1587_._21_._peg_._614

2. Octanoyl-CoA:acetyl-CoA C-acyltransferase, EC 2.3.1.16
   Acetyl-CoA + Octanoyl-CoA ⇌ CoA + 3-Oxodecanoyl-CoA  (cytosol)
   Genes: 1587_._21_._peg_._614

3. myristoyl-CoA:acetylCoA C-myristoyltransferase, EC 2.3.1.155, 2.3.1.16
   Acetyl-CoA + Myristoyl-CoA ⇌ CoA + 3-Oxopalmitoyl-CoA  (cytosol)
   Genes: 1587_._21_._peg_._614

4. Decanoyl-CoA:acetyl-CoA C-acyltransferase, EC 2.3.1.16
   Acetyl-CoA + Decanoyl-CoA ⇌ CoA + 3-Oxododecanoyl-CoA  (cytosol)
   Genes: 1587_._21_._peg_._614

5. butanoyl-CoA:acetyl-CoA C-butanoyltransferase, EC 2.3.1.16, 2.3.1.9
   Acetyl-CoA + Butyryl-CoA ⇌ CoA + 3-Oxohexanoyl-CoA  (cytosol)
   Genes: 1587_._21_._peg_._614 or 1587_._21_._peg_._614

6. Lauroyl-CoA:acetyl-CoA C-acyltransferase, EC 2.3.1.16
   Acetyl-CoA + Lauroyl-CoA ⇌ CoA + 3-Oxotetradecanoyl-CoA  (cytosol)
   Genes: 1587_._21_._peg_._614